stearate biosynthesis IV in an organism or community that the file does not name
Subsystem of GCA_000165735.1 (dienerlab/2026_strain_course), a genome-scale metabolic model of an organism or community that the file does not name. It holds 59 reactions and 7 genes.

- D-3-Hydroxyhexanoyl-[acp] ⇌ H2O + (2E)-Hexenoyl-[acp] in the cytosol. (3R)-3-Hydroxybutanoyl-[acyl-carrier-protein] hydro-lyase (EC 2.3.1.85, 2.3.1.86), encoded by GL538181_1_30 or GL538208_1_295.
- R-3-hydroxypalmitoyl-acyl-carrierprotein- ⇌ H2O + (2E)-Hexadecenoyl-[acp] in the cytosol. (3R)-3-Hydroxypalmitoyl-[acyl-carrier-protein] hydro-lyase (EC 2.3.1.85, 2.3.1.86), encoded by GL538181_1_30 or GL538208_1_295.
- (R)-3-Hydroxyoctanoyl-[acyl-carrier protein] → H2O + (2E)-Octenoyl-[acp] in the cytosol. (3R)-3-Hydroxybutanoyl-[acyl-carrier-protein] hydro-lyase (EC 2.3.1.85, 2.3.1.86), encoded by GL538181_1_30 or GL538208_1_295.
- HMA ⇌ H2O + (2E)-Tetradecenoyl-[acp] in the cytosol. (3R)-3-Hydroxypalmitoyl-[acyl-carrier-protein] hydro-lyase (EC 2.3.1.85, 2.3.1.86), encoded by GL538181_1_30 or GL538208_1_295.
- NADP + R-3-hydroxypalmitoyl-acyl-carrierprotein- ⇌ H+ + NADPH + 3-oxohexadecanoyl-acp in the cytosol. (3R)-3-Hydroxypalmitoyl-[acyl-carrier-protein]:NADP+ oxidoreductase (EC 1.1.1.100), encoded by GL538181_1_30 or GL538208_1_295.
- NADP + D-3-Hydroxyhexanoyl-[acp] ⇌ H+ + NADPH + 3-Oxohexanoyl-[acp] in the cytosol. (3R)-3-Hydroxyhexanoyl-[acyl-carrier-protein]:NADP+ oxidoreductase (EC 1.1.1.100), encoded by GL538181_1_30 or GL538208_1_295.
- NADP + (R)-3-Hydroxybutanoyl-[acyl-carrier protein] ⇌ H+ + NADPH + Acetoacetyl-ACP in the cytosol. (3R)-3-Hydroxybutanoyl-[acyl-carrier protein]:NADP+ oxidoreductase (EC 1.1.1.100), encoded by GL538181_1_30 or GL538208_1_295.
- NADP + D-3-Hydroxydodecanoyl-[acp] ⇌ H+ + NADPH + 3-oxododecanoyl-acp in the cytosol. (3R)-3-Hydroxydodecanoyl-[acyl-carrier-protein]:NADP+ oxidoreductase (EC 1.1.1.100), encoded by GL538181_1_30 or GL538208_1_295.
- NADP + (R)-3-Hydroxyoctanoyl-[acyl-carrier protein] ⇌ H+ + NADPH + 3-oxooctanoyl-acp in the cytosol. (3R)-3-Hydroxyoctanoyl-[acyl-carrier-protein]:NADP+ oxidoreductase (EC 1.1.1.100), encoded by GL538181_1_30 or GL538208_1_295.
- NADP + HMA ⇌ H+ + NADPH + 3-oxotetradecanoyl-acp in the cytosol. (3R)-3-Hydroxytetradecanoyl-[acyl-carrier-protein]:NADP+ oxidoreductase (EC 1.1.1.100), encoded by GL538181_1_30 or GL538208_1_295.
- H+ + Octanoyl-ACP + Malonyl-acyl-carrierprotein- → CO2 + 3-oxodecanoyl-acp + ACP in the cytosol. Octanoyl-[acyl-carrier protein]:malonyl-[acyl-carrier-protein] C-acyltransferase (decarboxylating) (EC 2.3.1.179, 2.3.1.41), encoded by GL538181_1_27 or GL538181_1_30 or GL538181_1_32 or GL538208_1_295.
- H+ + NADPH + 3-oxodecanoyl-acp → NADP + (R)-3-Hydroxydecanoyl-[acyl-carrier protein] in the cytosol. (3R)-3-Hydroxydecanoyl-[acyl-carrier-protein]:NADP+ oxidoreductase (EC 1.1.1.100), encoded by GL538181_1_30 or GL538208_1_295.
- (R)-3-Hydroxydecanoyl-[acyl-carrier protein] ⇌ H2O + (2E)-Decenoyl-[acp] in the cytosol. (3R)-3-Hydroxybutanoyl-[acyl-carrier-protein] hydro-lyase (EC 2.3.1.85, 2.3.1.86), encoded by GL538181_1_30 or GL538208_1_295.
- H+ + Myristoyl-ACP + Malonyl-acyl-carrierprotein- → CO2 + 3-oxohexadecanoyl-acp + ACP in the cytosol. Tetradecanoyl-[acyl-carrier protein]:malonyl-[acyl-carrier-protein] C-acyltransferase (decarboxylating) (EC 2.3.1.179, 2.3.1.41), encoded by GL538181_1_27 or GL538181_1_30 or GL538181_1_32 or GL538208_1_295.
- H+ + Dodecanoyl-ACP + Malonyl-acyl-carrierprotein- → CO2 + 3-oxotetradecanoyl-acp + ACP in the cytosol. dodecanoyl-[acyl-carrier-protein]:malonyl-[acyl-carrier-protein] C-acyltransferase (decarboxylating) (EC 2.3.1.179, 2.3.1.41), encoded by GL538181_1_27 or GL538181_1_30 or GL538181_1_32 or GL538208_1_295.
- H+ + Butyryl-ACP + Malonyl-acyl-carrierprotein- → CO2 + 3-Oxohexanoyl-[acp] + ACP in the cytosol. butyryl-[acyl-carrier protein]:malonyl-[acyl-carrier-protein] C-acyltransferase (decarboxylating) (EC 2.3.1.179, 2.3.1.41), encoded by GL538181_1_27 or GL538181_1_30 or GL538181_1_32 or GL538208_1_295.
- H+ + Malonyl-acyl-carrierprotein- + Acetyl-ACP → CO2 + Acetoacetyl-ACP + ACP in the cytosol. Acyl-[acyl-carrier-protein]:malonyl-[acyl-carrier-protein] C-acyltransferase (decarboxylating) (EC 2.3.1.179, 2.3.1.41), encoded by GL538181_1_27 or GL538181_1_30 or GL538181_1_32 or GL538208_1_295.
- H+ + Decanoyl-ACP + Malonyl-acyl-carrierprotein- → CO2 + 3-oxododecanoyl-acp + ACP in the cytosol. Decanoyl-[acyl-carrier protein]:malonyl-[acyl-carrier-protein] C-acyltransferase (decarboxylating) (EC 2.3.1.179, 2.3.1.41), encoded by GL538181_1_27 or GL538181_1_30 or GL538181_1_32 or GL538208_1_295.
- H+ + Hexanoyl-ACP + Malonyl-acyl-carrierprotein- → CO2 + 3-oxooctanoyl-acp + ACP in the cytosol. hexanoyl-[acyl-carrier protein]:malonyl-[acyl-carrier-protein] C-acyltransferase (decarboxylating) (EC 2.3.1.179, 2.3.1.41), encoded by GL538181_1_27 or GL538181_1_30 or GL538181_1_32 or GL538208_1_295.
- H+ + NADPH + 4-methyl-3-oxo-hexanoyl-ACP ⇌ NADP + 4-methyl-3-hydroxy-hexanoyl-ACP in the cytosol. 4-methyl-3-oxo-hexanoyl-ACP:NADP+ oxidoreductase (EC 1.1.1.100), encoded by GL538181_1_30.
- H+ + NADPH + 6-methyl-3-oxo-octanoyl-ACP ⇌ NADP + 6-methyl-3-hydroxy-octanoyl-ACP in the cytosol. 6-methyl-3-oxo-octanoyl-ACP:NADP+ oxidoreductase (EC 1.1.1.100), encoded by GL538181_1_30.
- H+ + NADPH + 8-methyl-3-oxo-decanoyl-ACP ⇌ NADP + 8-methyl-3-hydroxy-decanoyl-ACP in the cytosol. 8-methyl-3-oxo-decanoyl-ACP:NADP+ oxidoreductase (EC 1.1.1.100), encoded by GL538181_1_30.
- H+ + NADPH + 10-methyl-3-oxo-dodecanoyl-ACP ⇌ NADP + 10-methyl-3-hydroxy-dodecanoyl-ACP in the cytosol. 10-methyl-3-oxo-dodecanoyl-ACP:NADP+ oxidoreductase (EC 1.1.1.100), encoded by GL538181_1_30.
- H+ + NADPH + 12-methyl-3-oxo-tetra-decanoyl-ACP ⇌ NADP + 12-methyl-3-hydroxy-tetra-decanoyl-ACP in the cytosol. 12-methyl-3-oxo-tetra-decanoyl-ACP:NADP+ oxidoreductase (EC 1.1.1.100), encoded by GL538181_1_30.
- H+ + NADPH + 14-methyl-3-oxo-hexa-decanoyl-ACP ⇌ NADP + 14-methyl-3-hydroxy-hexa-decanoyl-ACP in the cytosol. 14-methyl-3-oxo-hexa-decanoyl-ACP:NADP+ oxidoreductase (EC 1.1.1.100), encoded by GL538181_1_30.
- H+ + NADPH + 5-methyl-3-oxo-hexanoyl-ACP ⇌ NADP + 5-methyl-3-hydroxy-hexanoyl-ACP in the cytosol. 5-methyl-3-oxo-hexanoyl-ACP:NADP+ oxidoreductase (EC 1.1.1.100), encoded by GL538181_1_30.
- H+ + NADPH + 7-methyl-3-oxo-octanoyl-ACP ⇌ NADP + 7-methyl-3-hydroxy-octanoyl-ACP in the cytosol. 7-methyl-3-oxo-octanoyl-ACP:NADP+ oxidoreductase (EC 1.1.1.100), encoded by GL538181_1_30.
- H+ + NADPH + 9-methyl-3-oxo-decanoyl-ACP ⇌ NADP + 9-methyl-3-hydroxy-decanoyl-ACP in the cytosol. 9-methyl-3-oxo-decanoyl-ACP:NADP+ oxidoreductase (EC 1.1.1.100), encoded by GL538181_1_30.
- H+ + NADPH + 11-methyl-3-oxo-dodecanoyl-ACP ⇌ NADP + 11-methyl-3-hydroxy-dodecanoyl-ACP in the cytosol. 11-methyl-3-oxo-dodecanoyl-ACP:NADP+ oxidoreductase (EC 1.1.1.100), encoded by GL538181_1_30.
- H+ + NADPH + 13-methyl-3-oxo-tetra-decanoyl-ACP ⇌ NADP + 13-methyl-3-hydroxy-tetra-decanoyl-ACP in the cytosol. 13-methyl-3-oxo-tetra-decanoyl-ACP:NADP+ oxidoreductase (EC 1.1.1.100), encoded by GL538181_1_30.
- H+ + NADPH + 15-methyl-3-oxo-hexa-decanoyl-ACP ⇌ NADP + 15-methyl-3-hydroxy-hexa-decanoyl-ACP in the cytosol. 15-methyl-3-oxo-hexa-decanoyl-ACP:NADP+ oxidoreductase (EC 1.1.1.100), encoded by GL538181_1_30.
- H+ + NADPH + 4-methyl-3-oxo-pentanoyl-ACP ⇌ NADP + 4-methyl-3-hydroxy-pentanoyl-ACP in the cytosol. 4-methyl-3-oxo-pentanoyl-ACP:NADP+ oxidoreductase (EC 1.1.1.100), encoded by GL538181_1_30.
- H+ + NADPH + 6-methyl-3-oxo-heptanoyl-ACP ⇌ NADP + 6-methyl-3-hydroxy-heptanoyl-ACP in the cytosol. 6-methyl-3-oxo-heptanoyl-ACP:NADP+ oxidoreductase (EC 1.1.1.100), encoded by GL538181_1_30.
- H+ + NADPH + 8-methyl-3-oxo-nonanoyl-ACP ⇌ NADP + 8-methyl-3-hydroxy-nonanoyl-ACP in the cytosol. 8-methyl-3-oxo-nonanoyl-ACP:NADP+ oxidoreductase (EC 1.1.1.100), encoded by GL538181_1_30.
- H+ + NADPH + 10-methyl-3-oxo-undecanoyl-ACP ⇌ NADP + 10-methyl-3-hydroxy-undecanoyl-ACP in the cytosol. 10-methyl-3-oxo-undecanoyl-ACP:NADP+ oxidoreductase (EC 1.1.1.100), encoded by GL538181_1_30.
- H+ + NADPH + 12-methyl-3-oxo-tridecanoyl-ACP ⇌ NADP + 12-methyl-3-hydroxy-tridecanoyl-ACP in the cytosol. 12-methyl-3-oxo-tridecanoyl-ACP:NADP+ oxidoreductase (EC 1.1.1.100), encoded by GL538181_1_30.
- H+ + NADPH + 14-methyl-3-oxo-pentadecanoyl-ACP ⇌ NADP + 14-methyl-3-hydroxy-pentadecanoyl-ACP in the cytosol. 14-methyl-3-oxo-pentadecanoyl-ACP:NADP+ oxidoreductase (EC 1.1.1.100), encoded by GL538181_1_30.
- H+ + NADPH + 3-Oxooctodecanoyl-ACP ⇌ NADP + 3-Hydroxyoctodecanoyl-ACP in the cytosol. 3-Hydroxyoctodecanoyl-ACP:NADP+ oxidoreductase (EC 1.1.1.100), encoded by GL538181_1_30.
- H2O + Dodecanoyl-ACP → H+ + ACP + ddca in the cytosol. Dodecanoyl-[acyl-carrier-protein] hydrolase (EC 3.1.2.21), encoded by GL538177_1_77 or GL538208_1_280 or GL538208_1_95.
- H+ + Malonyl-acyl-carrierprotein- + cis-dec-3-enoyl-[acyl-carrier protein] → CO2 + ACP + 3-oxo-cis-dodec-5-enoyl-[acyl-carrier protein] in the cytosol. 3-oxoacyl-[acyl-carrier-protein] synthase (n-C12:1) (EC 2.3.1.179, 2.3.1.41), encoded by GL538181_1_27.
- H+ + NADPH + 3-oxo-cis-dodec-5-enoyl-[acyl-carrier protein] ⇌ NADP + (R)-3-hydroxy-cis-dodec-5-enoyl-[acyl-carrier protein] in the cytosol. 3-oxoacyl-[acyl-carrier-protein] reductase (n-C12:1) (EC 1.1.1.100), encoded by GL538181_1_30.
- H+ + Malonyl-acyl-carrierprotein- + cis-dodec-5-enoyl-[acyl-carrier protein] → CO2 + ACP + 3-oxo-cis-myristol-7-eoyl-[acyl-carrier protein] in the cytosol. 3-oxoacyl-[acyl-carrier-protein] synthase (n-C14:1) (EC 2.3.1.179, 2.3.1.41), encoded by GL538181_1_27.
- H+ + NADPH + 3-oxo-cis-myristol-7-eoyl-[acyl-carrier protein] ⇌ NADP + (R)-3-hydroxy-cis-myristol-7-eoyl-[acyl-carrier protein] in the cytosol. 3-oxoacyl-[acyl-carrier-protein] reductase (n-C14:1) (EC 1.1.1.100), encoded by GL538181_1_30.
- H+ + Malonyl-acyl-carrierprotein- + Tetradecenoyl-ACP → CO2 + ACP + 3-oxo-cis-palm-9-eoyl-[acyl-carrier protein] in the cytosol. 3-oxoacyl-[acyl-carrier-protein] synthase (n-C16:1) (EC 2.3.1.179, 2.3.1.41), encoded by GL538181_1_27.
- H+ + NADPH + 3-oxo-cis-palm-9-eoyl-[acyl-carrier protein] ⇌ NADP + (R)-3-hydroxy-cis-palm-9-eoyl-[acyl-carrier protein] in the cytosol. 3-oxoacyl-[acyl-carrier-protein] reductase (n-C16:1) (EC 1.1.1.100), encoded by GL538181_1_30.
- H+ + Malonyl-acyl-carrierprotein- + Palmitoyl-ACP → CO2 + ACP + 3-Oxooctadecanoyl-[acyl-carrier protein] in the cytosol. 3-oxoacyl-[acyl-carrier-protein] synthase (n-C18:0) (EC 2.3.1.179, 2.3.1.41), encoded by GL538181_1_27.
- H+ + NADPH + 3-Oxooctadecanoyl-[acyl-carrier protein] ⇌ NADP + R-3-Hydroxyoctadecanoyl-acyl-carrierprotein- in the cytosol. 3-oxoacyl-[acyl-carrier-protein] reductase (n-C18:0) (EC 1.1.1.100), encoded by GL538181_1_30.
- H+ + Malonyl-acyl-carrierprotein- + Hexadecenoyl-ACP → CO2 + ACP + 3-oxo-cis-vacc-11-enoyl-[acyl-carrier protein] in the cytosol. 3-oxoacyl-[acyl-carrier-protein] synthase (n-C18:1) (EC 2.3.1.179, 2.3.1.41), encoded by GL538181_1_27.
- H+ + NADPH + 3-oxo-cis-vacc-11-enoyl-[acyl-carrier protein] ⇌ NADP + (R)-3-hydroxy-cis-vacc-11-enoyl-[acyl-carrier protein] in the cytosol. 3-oxoacyl-[acyl-carrier-protein] reductase (n-C18:1) (EC 1.1.1.100), encoded by GL538181_1_30.
- H2O + Decanoyl-ACP → H+ + ACP + Decanoate in the cytosol. fatty-acyl-ACP hydrolase (EC 3.1.2.14), no gene assigned.
- H2O + Myristoyl-ACP → H+ + ACP + Myristic acid in the cytosol. fatty-acyl-ACP hydrolase (EC 3.1.2.14), no gene assigned.
- H2O + Octanoyl-ACP → H+ + ACP + octanoate in the cytosol. fatty-acyl-ACP hydrolase (EC 3.1.2.14), no gene assigned.
- H2O + Octadecanoyl-ACP → H+ + ACP + ocdca in the cytosol. fatty-acyl-ACP hydrolase (EC 3.1.2.14), no gene assigned.
- 12 H+ + 8 NADPH + 4 Malonyl-acyl-carrierprotein- + Iso-C6:0 ACP → 4 H2O + 4 CO2 + 8 NADP + 4 ACP + Iso-C14:0 ACP in the cytosol. b-ketoacyl synthetase (Iso-C14:0) (EC 2.3.1.179, 2.3.1.41), encoded by GL538181_1_27.
- 12 H+ + 8 NADPH + 4 Malonyl-acyl-carrierprotein- + Iso-C7:0 ACP → 4 H2O + 4 CO2 + 8 NADP + 4 ACP + iso-C15:0 ACP in the cytosol. b-ketoacyl synthetase (Iso-C15:0) (EC 2.3.1.179, 2.3.1.41), encoded by GL538181_1_27.
- 15 H+ + 10 NADPH + 5 Malonyl-acyl-carrierprotein- + Fatty Acid (n-C5:0 ACP) → 5 H2O + 5 CO2 + 10 NADP + 5 ACP + pentadecanoyl-ACP (n-C15:0ACP) in the cytosol. b-ketoacyl synthetase (C15:0) (EC 2.3.1.179, 2.3.1.41), encoded by GL538181_1_27.
- 15 H+ + 10 NADPH + 5 Malonyl-acyl-carrierprotein- + Iso-C6:0 ACP → 5 H2O + 5 CO2 + 10 NADP + 5 ACP + Iso-C16:0 ACP in the cytosol. b-ketoacyl synthetase (Iso-C16:0) (EC 2.3.1.179, 2.3.1.41), encoded by GL538181_1_27.
- 18 H+ + 12 NADPH + 6 Malonyl-acyl-carrierprotein- + Fatty Acid (n-C5:0 ACP) → 6 H2O + 6 CO2 + 12 NADP + 6 ACP + heptadecanoyl-ACP (n-C17:0ACP) in the cytosol. b-ketoacyl synthetase (C17:0) (EC 2.3.1.179, 2.3.1.41), encoded by GL538181_1_27.
- H2O + Stearoyl-[acyl-carrier protein] → H+ + ACP + ocdca in the cytosol. RXN-9548 (EC 3.1.2.14), no gene assigned.